Sulfur metabolism in Ruminococcus albus 7 DSM 20455
Subsystem of EMBL GEMs Ruminococcus albus 7 DSM 20455, a genome-scale metabolic model of Ruminococcus albus 7 DSM 20455. It holds 3 reactions.
The model file names no subsystems; reactions are grouped by the subsystem or pathway that their identifiers have in BiGG, VMH, KEGG or MetaCyc, so a group may be only a fragment of its pathway.

1. Metanesulfonate reductase  NADPH2 (MSULR), EC 1.8.2.2
   3 H2O + 3 NADP+ + Methanethiol <-> 4 H+ + Methanesulfonate + 3 NADPH  (cytosol)

2. PAPSSH, EC 3.6.2.2
   H2O + 3'-Phosphoadenylyl sulfate -> 2 H+ + Adenosine 3',5'-bisphosphate + Sulfate  (cytosol)

3. Sulfite reductase (menaquinol) periplasmic (SULR2pp)
   3 Menaquinol 8 [cytosol] + 2 H+ [periplasm] + Sulfite [periplasm] -> 3 Menaquinone 8 [cytosol] + 3 H2O [periplasm] + Hydrogen sulfide [periplasm]